superpathway of chorismate metabolism in Lactiplantibacillus plantarum
Subsystem of Lactobacillus plantarum strain Nizo2802 (Tjmoutinho/Lactobacillus), a genome-scale metabolic model of Lactiplantibacillus plantarum. It holds 3 reactions and 2 genes.
The model file names no subsystems; reactions are grouped by the subsystem or pathway that their identifiers have in BiGG, VMH, KEGG or MetaCyc, so a group may be only a fragment of its pathway.

1. GTP 7,8-8,9-dihydrolase (rxn00299_c), EC 3.5.4.16
   H2O + GTP => Formate + H+ + 7,8-Dihydroneopterin 3'-triphosphate  (cytosol)
   Genes: 1590_._214_._peg_._517 or 1590_._214_._peg_._622

2. 1,4-dihydroxy-2-naphthoate octaprenyltransferase (rxn08333_c), EC 2.5.1.74
   1-4-Dihydroxy-2-naphthoate + Farnesylfarnesylgeraniol => CO2 + PPi + 2-Demethylmenaquinol 8  (cytosol)

3. S-adenosylmethione:2-demthylmenaquinole methyltransferase (menaquinone 8) (rxn08130_c), EC 2.1.1.163
   S-Adenosyl-L-methionine + 2-Demethylmenaquinol 8 => S-Adenosyl-homocysteine + H+ + Menaquinol 8  (cytosol)

Genes: 1590_._214_._peg_._517, 1590_._214_._peg_._622